Purine synthesis in Streptococcus pneumoniae SP3 BS71
Subsystem of AGORA2 Streptococcus pneumoniae SP3 BS71, a genome-scale metabolic model of Streptococcus pneumoniae SP3 BS71, version 2.01. It holds 11 reactions and 10 genes.

1. adenylsuccinate lyase, EC 4.3.2.2
   N6-(1,2-Dicarboxyethyl)-AMP <-> AMP + Fumarate  (cytosol)
   Genes: CGSSP3BS71_RS20800

2. adenylosuccinate lyase, EC 4.3.2.2
   (S)-2-[5-Amino-1-(5-phospho-D-ribosyl)imidazole-4-carboxamido]succinate <-> 5-Amino-1-(5-Phospho-D-ribosyl)imidazole-4-carboxamide + Fumarate  (cytosol)
   Genes: CGSSP3BS71_RS20800

3. Phosphoribosylaminoimidazolecarboxamide Formyltransferase, EC 2.1.2.3
   10-Formyltetrahydrofolate + 5-Amino-1-(5-Phospho-D-ribosyl)imidazole-4-carboxamide <-> 5-Formamido-1-(5-phospho-D-ribosyl)imidazole-4-carboxamide + 5,6,7,8-Tetrahydrofolate  (cytosol)
   Genes: 406556.6.1717_12.peg

4. IMP Cyclohydrolase, EC 2.1.2.3, 3.5.4.10
   H2O + IMP <-> 5-Formamido-1-(5-phospho-D-ribosyl)imidazole-4-carboxamide  (cytosol)
   Genes: 406556.6.1717_12.peg

5. Glutamine Phosphoribosyldiphosphate Amidotransferase, EC 2.4.2.14
   L-glutamine + H2O + 5-Phospho-alpha-D-ribose 1-diphosphate -> L-glutamate + Diphosphate + 5-Phospho-beta-D-ribosylamine  (cytosol)
   Genes: 406556.6.1713.peg

6. phosphoribosylglycinamide synthetase, EC 6.3.4.13
   ATP + Glycine + 5-Phospho-beta-D-ribosylamine -> ADP + N1-(5-Phospho-D-ribosyl)glycinamide + H+ + phosphate  (cytosol)
   Genes: 406556.6.1718.peg

7. phosphoribosylglycinamide formyltransferase, irreversible, EC 2.1.2.2
   10-Formyltetrahydrofolate + N1-(5-Phospho-D-ribosyl)glycinamide -> N2-Formyl-N1-(5-phospho-D-ribosyl)glycinamide + H+ + 5,6,7,8-Tetrahydrofolate  (cytosol)
   Genes: 406556.6.1715_3.peg

8. Phosphoribosylformylglycinamidine Synthase, EC 6.3.5.3
   ATP + N2-Formyl-N1-(5-phospho-D-ribosyl)glycinamide + L-glutamine + H2O -> ADP + 2-(Formamido)-N1-(5-phospho-D-ribosyl)acetamidine + L-glutamate + H+ + phosphate  (cytosol)
   Genes: 406556.6.1712_5_6.peg or 406556.6.1712_5_6.peg

9. phosphoribosylaminoimidazole synthase, EC 6.3.3.1
   ATP + 2-(Formamido)-N1-(5-phospho-D-ribosyl)acetamidine -> ADP + 5-amino-1-(5-phospho-D-ribosyl)imidazole + 2 H+ + phosphate  (cytosol)
   Genes: 406556.6.1714_8.peg

10. Phosphoribosylaminoimidazole carboxylase, EC 4.1.1.21
   5-amino-1-(5-phospho-D-ribosyl)imidazole + ATP + Bicarbonate -> 5-amino-1-(5-phospho-D-ribosyl)imidazole-4-carboxylate + ADP + H+ + phosphate  (cytosol)
   Genes: 406556.6.1720_22.peg or 406556.6.1721_9.peg

11. phosphoribosylaminoimidazolesuccinocarboxamide synthase, EC 6.3.2.6
   5-amino-1-(5-phospho-D-ribosyl)imidazole-4-carboxylate + L-aspartate + ATP -> (S)-2-[5-Amino-1-(5-phospho-D-ribosyl)imidazole-4-carboxamido]succinate + ADP + H+ + phosphate  (cytosol)
   Genes: 406556.6.1711_10.peg

Genes: CGSSP3BS71_RS20800, 406556.6.1717_12.peg, 406556.6.1720_22.peg, 406556.6.1721_9.peg, 406556.6.1715_3.peg, 406556.6.1713.peg, 406556.6.1718.peg, 406556.6.1714_8.peg, 406556.6.1711_10.peg, 406556.6.1712_5_6.peg